Cardiolipin Biosynthesis CL(16:0/20:4(5Z,8Z,11Z,14Z)/18:1(11Z)/20:4(5Z,8Z,11Z,14Z)) (SMP0027317, PW028194)

Organism: Homo sapiens
Category: Metabolite Pathway / Metabolic

Summary
Cardiolipin (CL) is an important component of the inner mitochondrial membrane where it constitutes about 20% of the total lipid composition. It is essential for the optimal function of numerous enzymes that are involved in mitochondrial energy metabolism. (Wikipedia) Cardiolipin biosynthesis occurs mainly in the mitochondria, but there also exists an alternative synthesis route for CDP-diacylglycerol that takes place in the endoplasmic reticulum. This second route may supplement this pathway. All membrane-localized enzymes are coloured dark green in the image. First, dihydroxyacetone phosphate (or glycerone phosphate) from glycolysis is used by the cytosolic enzyme glycerol-3-phosphate dehydrogenase [NAD(+)] to synthesize sn-glycerol 3-phosphate. Second, the mitochondrial outer membrane enzyme glycerol-3-phosphate acyltransferase esterifies an acyl-group to the sn-1 position of sn-glycerol 3-phosphate to form 1-acyl-sn-glycerol 3-phosphate (lysophosphatidic acid or LPA). Third, the enzyme 1-acyl-sn-glycerol-3-phosphate acyltransferase converts LPA into phosphatidic acid (PA or 1,2-diacyl-sn-glycerol 3-phosphate) by esterifying an acyl-group to the sn-2 position of the glycerol backbone. PA is then transferred to the inner mitochondrial membrane to continue cardiolipin synthesis. Fourth, magnesium-dependent phosphatidate cytidylyltransferase catalyzes the conversion of PA into CDP-diacylglycerol. Fifth, CDP-diacylglycerol--glycerol-3-phosphate 3-phosphatidyltransferase synthesizes phosphatidylglycerophosphate (PGP). Sixth, phosphatidylglycerophosphatase and protein-tyrosine phosphatase dephosphorylates PGP to form phosphatidylglycerol (PG). Last, cardiolipin synthase catalyzes the synthesis of cardiolipin by transferring a phosphatidyl group from a second CDP-diacylglycerol to PG. It requires a divalent metal cation cofactor.

Proteins
Phosphatidate cytidylyltransferase 2 (CDS2, O95674); Cardiolipin synthase (CRLS1, Q9UJA2); CDP-diacylglycerol--glycerol-3-phosphate 3-phosphatidyltransferase, mitochondrial (PGS1, Q32NB8); Glycerol-3-phosphate acyltransferase 1, mitochondrial (GPAM, Q9HCL2); Glycerol-3-phosphate dehydrogenase [NAD(+)], cytoplasmic (GPD1, P21695); Phosphatidylglycerophosphatase and protein-tyrosine phosphatase 1 (PTPMT1, Q8WUK0); 1-acyl-sn-glycerol-3-phosphate acyltransferase epsilon (AGPAT5, Q9NUQ2)

Metabolites
Arachidonyl-CoA; CDP-DG(16:0/20:4(5Z,8Z,11Z,14Z)); CDP-DG(18:1(11Z)/20:4(5Z,8Z,11Z,14Z)); CL(16:0/20:4(5Z,8Z,11Z,14Z)/18:1(11Z)/20:4(5Z,8Z,11Z,14Z)); Coenzyme A; Cytidine monophosphate; Cytidine triphosphate; Dihydroxyacetone phosphate; Glycerol 3-phosphate; Hydrogen Ion; LPA(16:0/0:0); NAD; NADH; PA(16:0/20:4(5Z,8Z,11Z,14Z)); PG(16:0/20:4(5Z,8Z,11Z,14Z)); PGP(16:0/20:4(5Z,8Z,11Z,14Z)); Palmityl-CoA; Phosphate; Pyrophosphate; Water

Steps
1. NADH + Dihydroxyacetone phosphate + Hydrogen Ion => NAD + Glycerol 3-phosphate; enzyme: Glycerol-3-phosphate dehydrogenase [NAD(+)], cytoplasmic (GPD1)
2. Palmityl-CoA + Glycerol 3-phosphate => Coenzyme A + LPA(16:0/0:0); enzyme: Glycerol-3-phosphate acyltransferase 1, mitochondrial (GPAM)
3. Arachidonyl-CoA + LPA(16:0/0:0) => Coenzyme A + PA(16:0/20:4(5Z,8Z,11Z,14Z)); enzyme: 1-acyl-sn-glycerol-3-phosphate acyltransferase epsilon (AGPAT5)
4. Cytidine triphosphate + PA(16:0/20:4(5Z,8Z,11Z,14Z)) => CDP-DG(16:0/20:4(5Z,8Z,11Z,14Z)) + Pyrophosphate; enzyme: Phosphatidate cytidylyltransferase 2 (CDS2); EC 2.7.7.41
5. CDP-DG(16:0/20:4(5Z,8Z,11Z,14Z)) + Glycerol 3-phosphate => Cytidine monophosphate + PGP(16:0/20:4(5Z,8Z,11Z,14Z)); enzyme: CDP-diacylglycerol--glycerol-3-phosphate 3-phosphatidyltransferase, mitochondrial (PGS1); EC 2.7.8.5
6. Water + PGP(16:0/20:4(5Z,8Z,11Z,14Z)) => PG(16:0/20:4(5Z,8Z,11Z,14Z)) + Phosphate; enzyme: Phosphatidylglycerophosphatase and protein-tyrosine phosphatase 1 (PTPMT1)
7. PG(16:0/20:4(5Z,8Z,11Z,14Z)) + CDP-DG(18:1(11Z)/20:4(5Z,8Z,11Z,14Z)) => Cytidine monophosphate + CL(16:0/20:4(5Z,8Z,11Z,14Z)/18:1(11Z)/20:4(5Z,8Z,11Z,14Z)); enzyme: Cardiolipin synthase (CRLS1)

Linked pathways
Glycolysis via Dihydroxyacetone phosphate

References
PMID 16678169, PMID 21173190, PMID 22409430, PMID 18238778, PMID 16460752, PMID 24549054, PMID 7772607, PMID 14702039, PMID 17974005